Vitamin B2 metabolism in Serratia liquefaciens
Subsystem of Serratia_liquefaciens_S45_bc45_testmultiplegenomes (TheMEMOLab/SalmonMicrobialGenomeAtlas_SMGA), a genome-scale metabolic model of Serratia liquefaciens. It holds 13 reactions and 16 genes.

- D-ribulose 5-phosphate(2-) → 3,4-dihydroxy-2-butanone 4-phosphate + Formate + H+ in the cytosol. 3,4-Dihydroxy-2-butanone-4-phosphate synthase (EC 4.1.99.12), encoded by Serratia_liquefaciens_S45_bc45__testmultiplegenomes.RAST.CDS.2640.
- 4-(1-D-Ribitylamino)-5-aminouracil + 3,4-dihydroxy-2-butanone 4-phosphate → 6,7-Dimethyl-8-(1-D-ribityl)lumazine + 2 H2O + phosphate in the cytosol. riboflavin synthase (EC 2.5.1.78, 2.5.1.9), encoded by Serratia_liquefaciens_S45_bc45__testmultiplegenomes.RAST.CDS.836.
- 2 6,7-Dimethyl-8-(1-D-ribityl)lumazine → 4-(1-D-Ribitylamino)-5-aminouracil + Riboflavin in the cytosol. riboflavin synthase (EC 2.5.1.9), encoded by Serratia_liquefaciens_S45_bc45__testmultiplegenomes.RAST.CDS.4910.
- ATP + Riboflavin → ADP + FMN + H+ in the cytosol. Riboflavin Kinase (EC 2.7.1.26), encoded by Serratia_liquefaciens_S45_bc45__testmultiplegenomes.RAST.CDS.1213 or Serratia_liquefaciens_S45_bc45__testmultiplegenomes.RAST.CDS.1214.
- ATP + FMN + H+ → FAD + Diphosphate in the cytosol. FMN Adenylyltransferase (EC 2.7.7.2), encoded by Serratia_liquefaciens_S45_bc45__testmultiplegenomes.RAST.CDS.1213 or Serratia_liquefaciens_S45_bc45__testmultiplegenomes.RAST.CDS.1214.
- FMN + H+ + NADPH → Reduced FMN + NADP+ in the cytosol. FMN reductase (EC 1.5.1.-, 1.5.1.38, 1.5.1.39), encoded by Serratia_liquefaciens_S45_bc45__testmultiplegenomes.RAST.CDS.5485.
- 4 Fe2+ + 4 H+ + O2 → 4 Fe3+ + 2 H2O in the cytosol. Ferroxidase (EC 1.16.3.1), encoded by Serratia_liquefaciens_S45_bc45__testmultiplegenomes.RAST.CDS.2306.
- GTP + 3 H2O → 2,5-Diamino-6-hydroxy-4-(5-phosphoribosylamino)-pyrimidine + Formate + 2 H+ + Diphosphate in the cytosol. GTP cyclohydrolase II, encoded by Serratia_liquefaciens_S45_bc45__testmultiplegenomes.RAST.CDS.4371.
- 2,5-Diamino-6-hydroxy-4-(5-phosphoribosylamino)-pyrimidine + H2O + H+ → 5-Amino-6-(5-phosphoribosylamino)uracil + Ammonium in the cytosol. diaminohydroxyphosphoribosylaminopyrimidine deaminase, encoded by Serratia_liquefaciens_S45_bc45__testmultiplegenomes.RAST.CDS.837.
- 5-Amino-6-(5-phosphoribosylamino)uracil + H+ + NADPH → 5-Amino-6-(5-phosphoribitylamino)uracil + NADP+ in the cytosol. 5-amino-6-(5-phosphoribosylamino)uracil reductase (EC 1.1.1.193), encoded by Serratia_liquefaciens_S45_bc45__testmultiplegenomes.RAST.CDS.837.
- 5-Amino-6-(5-phosphoribitylamino)uracil + H2O → 4-(1-D-Ribitylamino)-5-aminouracil + phosphate in the cytosol. pyrimidine phosphatase (EC 3.1.3.-, 3.1.3.104), encoded by Serratia_liquefaciens_S45_bc45__testmultiplegenomes.RAST.CDS.1735.
- ATP + GTP → AMP + Guanosine 3-diphosphate 5-triphosphate + H+ in the cytosol. GTP diphosphokinase (EC 2.7.6.5), encoded by Serratia_liquefaciens_S45_bc45__testmultiplegenomes.RAST.CDS.1112 or Serratia_liquefaciens_S45_bc45__testmultiplegenomes.RAST.CDS.1978.
- H2O + NMN → phosphate + N-Ribosylnicotinamide in the cytosol. 5-Nucleotidase (dTMP) (EC 3.1.3.35, 3.1.3.5, 3.1.3.89), encoded by (Serratia_liquefaciens_S45_bc45__testmultiplegenomes.RAST.CDS.2134 or Serratia_liquefaciens_S45_bc45__testmultiplegenomes.RAST.CDS.752 or Serratia_liquefaciens_S45_bc45__testmultiplegenomes.RAST.CDS.751) or Serratia_liquefaciens_S45_bc45__testmultiplegenomes.RAST.CDS.1076.